Glycolysis / Gluconeogenesis in Serratia marcescens subsp marcescens Db11
Subsystem of EMBL GEMs Serratia marcescens subsp marcescens Db11, a genome-scale metabolic model of Serratia marcescens subsp marcescens Db11. It holds 23 reactions and 38 genes.
The model file names no subsystems; reactions are grouped by the subsystem or pathway that their identifiers have in BiGG, VMH, KEGG or MetaCyc, so a group may be only a fragment of its pathway.

1. Alcohol dehydrogenase (ethanol, NADP), EC 1.1.1.1, 1.1.1.184, 1.1.1.2
   Ethanol + Nicotinamide adenine dinucleotide phosphate ⇌ Acetaldehyde + H+ + Nicotinamide adenine dinucleotide phosphate - reduced  (cytosol)
   Genes: WP_025302850.1 or WP_025304440.1

2. Enolase, EC 4.2.1.11
   D-Glycerate 2-phosphate ⇌ H2O + Phosphoenolpyruvate  (cytosol)
   Genes: WP_025301599.1 or WP_025302832.1

3. Pyruvate kinase, EC 2.7.1.40
   ADP + H+ + Phosphoenolpyruvate → ATP + Pyruvate  (cytosol)
   Genes: pyk [WP_004932339_1] or WP_025302412.1 or WP_025302649.1

4. Pyruvate dehydrogenase, EC 2.3.1.12
   Coenzyme A + Nicotinamide adenine dinucleotide + Pyruvate → Acetyl-CoA + CO2 + Nicotinamide adenine dinucleotide - reduced  (cytosol)
   Genes: lpdA [WP_004937500_1] and WP_025304232.1 and WP_025304233.1

5. Phosphoenolpyruvate synthase, EC 2.7.9.2
   ATP + H2O + Pyruvate → AMP + 2 H+ + Phosphoenolpyruvate + Phosphate  (cytosol)
   Genes: WP_025302641.1

6. Glucose-1-phosphatase, EC 3.1.3.10
   D-Glucose 1-phosphate + H2O → D-Glucose + Phosphate  (periplasm)
   Genes: WP_025303455.1

7. Phosphoglycerate mutase, EC 5.4.2.12
   D-Glycerate 2-phosphate ⇌ 3-Phospho-D-glycerate  (cytosol)
   Genes: gpmA [WP_004939834_1] or WP_016929849.1 or WP_025304679.1 or WP_025305227.1

8. Phosphoglycerate kinase, EC 2.7.2.3
   3-Phospho-D-glycerate + ATP ⇌ 3-Phospho-D-glyceroyl phosphate + ADP  (cytosol)
   Genes: WP_025160206.1

9. Glyceraldehyde-3-phosphate dehydrogenase, EC 1.2.1.59
   Glyceraldehyde 3-phosphate + Nicotinamide adenine dinucleotide + Phosphate ⇌ 3-Phospho-D-glyceroyl phosphate + H+ + Nicotinamide adenine dinucleotide - reduced  (cytosol)
   Genes: gapA [WP_004932222_1] or WP_025303396.1

10. Fructose 6-phosphate aldolase, EC 4.1.2
   D-Fructose 6-phosphate ⇌ Dihydroxyacetone + Glyceraldehyde 3-phosphate  (cytosol)
   Genes: WP_016927538.1

11. Fructose-bisphosphate aldolase, EC 4.1.2.13
   D-Fructose 1,6-bisphosphate ⇌ Dihydroxyacetone phosphate + Glyceraldehyde 3-phosphate  (cytosol)
   Genes: WP_025302464.1 or WP_025303873.1 or WP_025304179.1

12. Triose-phosphate isomerase, EC 5.3.1.1
   Dihydroxyacetone phosphate ⇌ Glyceraldehyde 3-phosphate  (cytosol)
   Genes: tpiA [WP_004931113_1]

13. Fructose-bisphosphatase, EC 3.1.3.11
   D-Fructose 1,6-bisphosphate + H2O → D-Fructose 6-phosphate + Phosphate  (cytosol)
   Genes: fbp [WP_004933587_1] or WP_025304665.1

14. Phosphofructokinase, EC 2.7.1.11
   ATP + D-Fructose 6-phosphate → ADP + D-Fructose 1,6-bisphosphate + H+  (cytosol)
   Genes: pfkA [WP_004931116_1]

15. Glucose-6-phosphate isomerase, EC 5.3.1.9
   D-Glucose 6-phosphate ⇌ D-Fructose 6-phosphate  (cytosol)
   Genes: WP_025304468.1

16. Glucose-1-phosphatase, EC 3.1.3.10
   D-Glucose 1-phosphate + H2O → D-Glucose + Phosphate  (cytosol)
   Genes: WP_025303455.1

17. Hexokinase (D-glucose:ATP), EC 2.7.1.2
   ATP + D-Glucose → ADP + D-Glucose 6-phosphate + H+  (cytosol)
   Genes: WP_019454064.1 or WP_025302713.1 or WP_025303754.1

18. 1,4-alpha-glucan branching enzyme (glycogen -> bglycogen), EC 2.4.1.18
   Glycogen → Branching glycogen  (cytosol)
   Genes: WP_025304568.1

19. Glycogen phosphorylase, EC 2.4.1.1
   Branching glycogen + Phosphate → D-Glucose 1-phosphate  (cytosol)
   Genes: WP_025304560.1 or WP_025304564.1

20. Glucose-1-phosphate adenylyltransferase, EC 2.7.7.27
   ATP + D-Glucose 1-phosphate + H+ → ADPglucose + Diphosphate  (cytosol)
   Genes: WP_025304566.1

21. Glycogen synthase (ADPGlc), EC 2.4.1.21
   ADPglucose → ADP + Glycogen + H+  (cytosol)
   Genes: WP_025302184.1 or WP_025304565.1

22. Glycogen phosphorylase
   Glycogen + Phosphate → D-Glucose 1-phosphate  (cytosol)
   Genes: WP_025304560.1 or WP_025304564.1

23. Glycogen debranching enzyme (bglycogen -> glycogen), EC 2.4.1.18
   Branching glycogen → Glycogen  (cytosol)
   Genes: WP_025304567.1